One subsystem of blankName (saracardoso/Metabolic_Models), a genome-scale metabolic model of Homo sapiens: 67 reactions and 17 genes.

- AMP + butyryl-CoA + PPi <=> ATP + butyrate + CoA in the cytosol. MAR00156 (EC 6.2.1.2), encoded by ACSM3 or ACSM2B or ACSM1 or ACSM5 or ACSM2A or ACSM4. KEGG R01176; MetaNetX MNXR106508.
- AMP + pentanoyl-CoA + PPi <=> ATP + CoA + valeric acid in the cytosol. MAR00165 (EC 6.2.1.2), encoded by ACSM3 or ACSM2B or ACSM1 or ACSM5 or ACSM2A or ACSM4.
- AMP + hexanoyl-CoA + PPi <=> ATP + CoA + hexanoic acid in the cytosol. MAR00168 (EC 6.2.1.2), encoded by ACSM3 or ACSM2B or ACSM1 or ACSM5 or ACSM2A or ACSM4.
- AMP + heptanoyl-CoA + PPi => ATP + CoA + heptylic acid in the cytosol. MAR00171 (EC 6.2.1.2), encoded by ACSM3 or ACSM2B or ACSM1 or ACSM5 or ACSM2A or ACSM4. Closed in the default model.
- AMP + octanoyl-CoA + PPi <=> ATP + CoA + octanoic acid in the cytosol. MAR00174 (EC 6.2.1.2), encoded by ACSM3 or ACSM2B or ACSM1 or ACSM5 or ACSM2A or ACSM4.
- AMP + nonanoyl-CoA + PPi => ATP + CoA + nonanoic acid in the cytosol. MAR00177 (EC 6.2.1.2), encoded by ACSM3 or ACSM2B or ACSM1 or ACSM5 or ACSM2A or ACSM4. Closed in the default model.
- AMP + decanoyl-CoA + PPi <=> ATP + CoA + decanoic acid in the cytosol. MAR00180 (EC 6.2.1.2), encoded by ACSM3 or ACSM2B or ACSM1 or ACSM5 or ACSM2A or ACSM4.
- AMP + PPi + undecanoyl-CoA => ATP + CoA + undecylic acid in the cytosol. MAR00184 (EC 6.2.1.2), encoded by ACSM3 or ACSM2B or ACSM1 or ACSM5 or ACSM2A or ACSM4. Closed in the default model.
- AMP + lauroyl-CoA + PPi => ATP + CoA + lauric acid in the cytosol. MAR00188 (EC 6.2.1.3), encoded by ACSL4 or ACSBG1 or ACSL3 or ACSBG2 or SLC27A2 or ACSL1 or ACSL6 or ACSL5 or MEIKIN. Closed in the default model.
- AMP + PPi + tridecanoyl-CoA <=> ATP + CoA + tridecylic acid in the cytosol. MAR00192 (EC 6.2.1.3), encoded by ACSL4 or ACSBG1 or ACSL3 or ACSBG2 or SLC27A2 or ACSL1 or ACSL6 or ACSL5 or MEIKIN.
- AMP + myristoyl-CoA + PPi <=> ATP + CoA + myristic acid in the cytosol. MAR00196 (EC 6.2.1.3), encoded by ACSL4 or ACSBG1 or ACSL3 or ACSBG2 or SLC27A2 or ACSL1 or ACSL6 or ACSL5 or MEIKIN. MetaNetX MNXR99145.
- (9E)-tetradecenoic acid + ATP + CoA <=> (9E)-tetradecenoyl-CoA + AMP + PPi in the cytosol. MAR00200 (EC 6.2.1.3), encoded by ACSL4 or ACSBG1 or ACSL3 or ACSBG2 or SLC27A2 or ACSL1 or ACSL6 or ACSL5 or MEIKIN.
- (7Z)-tetradecenoic acid + ATP + CoA <=> (7Z)-tetradecenoyl-CoA + AMP + PPi in the cytosol. MAR00204 (EC 6.2.1.3), encoded by ACSL4 or ACSBG1 or ACSL3 or ACSBG2 or SLC27A2 or ACSL1 or ACSL6 or ACSL5 or MEIKIN.
- 5-tetradecenoyl-CoA + AMP + PPi <=> ATP + CoA + physeteric acid in the cytosol. MAR00209 (EC 6.2.1.3), encoded by ACSL4 or ACSBG1 or ACSL3 or ACSBG2 or SLC27A2 or ACSL1 or ACSL6 or ACSL5 or MEIKIN.
- AMP + pentadecanoyl-CoA + PPi <=> ATP + CoA + pentadecylic acid in the cytosol. MAR00213 (EC 6.2.1.3), encoded by ACSL4 or ACSBG1 or ACSL3 or ACSBG2 or SLC27A2 or ACSL1 or ACSL6 or ACSL5 or MEIKIN. MetaNetX MNXR99150.
- AMP + palmitoyl-CoA + PPi <=> ATP + CoA + palmitate in the cytosol. MAR00217 (EC 6.2.1.3), encoded by ACSL4 or ACSBG1 or ACSL3 or ACSBG2 or SLC27A2 or ACSL1 or ACSL6 or ACSL5 or MEIKIN. PMID 8584017, 10548543, 17379924, 17681178, 10548543. KEGG R01280; MetaNetX MNXR99153.
- AMP + palmitoleoyl-CoA + PPi => ATP + CoA + palmitolate in the cytosol. MAR00226 (EC 6.2.1.3), encoded by ACSL4 or ACSBG1 or ACSL3 or ACSBG2 or SLC27A2 or ACSL1 or ACSL6 or ACSL5 or MEIKIN. PMID 8584017, 9784915, 10479480. Closed in the default model.
- 7-hexadecenoyl-CoA + AMP + PPi <=> 7-palmitoleic acid + ATP + CoA in the cytosol. MAR00233 (EC 6.2.1.3), encoded by ACSL4 or ACSBG1 or ACSL3 or ACSBG2 or SLC27A2 or ACSL1 or ACSL6 or ACSL5 or MEIKIN.
- AMP + heptadecanoyl-CoA + PPi <=> ATP + CoA + margaric acid in the cytosol. MAR00237 (EC 6.2.1.3), encoded by ACSL4 or ACSBG1 or ACSL3 or ACSBG2 or SLC27A2 or ACSL1 or ACSL6 or ACSL5 or MEIKIN.
- (10Z)-heptadecenoic acid + ATP + CoA <=> (10Z)-heptadecenoyl-CoA + AMP + PPi in the cytosol. MAR00241 (EC 6.2.1.3), encoded by ACSL4 or ACSBG1 or ACSL3 or ACSBG2 or SLC27A2 or ACSL1 or ACSL6 or ACSL5 or MEIKIN.
- 9-heptadecenoyl-CoA + AMP + PPi <=> 9-heptadecylenic acid + ATP + CoA in the cytosol. MAR00245 (EC 6.2.1.3), encoded by ACSL4 or ACSBG1 or ACSL3 or ACSBG2 or SLC27A2 or ACSL1 or ACSL6 or ACSL5 or MEIKIN.
- AMP + PPi + stearoyl-CoA <=> ATP + CoA + stearate in the cytosol. MAR00249 (EC 6.2.1.3), encoded by ACSL4 or ACSBG1 or ACOT2 or ACSL3 or ACSBG2 or SLC27A2 or ACSL1 or ACSL6 or ACOT4 or ACSL5 or MEIKIN. PMID 8584017.
- (13Z)-octadecenoic acid + ATP + CoA <=> (13Z)-octadecenoyl-CoA + AMP + PPi in the cytosol. MAR00255 (EC 6.2.1.3), encoded by ACSL4 or ACSBG1 or ACSL3 or ACSBG2 or SLC27A2 or ACSL1 or ACSL6 or ACSL5 or MEIKIN.
- (13Z)-octadecenoyl-CoA + AMP + PPi <=> (7Z)-octadecenoic acid + ATP + CoA in the cytosol. MAR00271 (EC 6.2.1.3), encoded by ACSL4 or ACSBG1 or ACSL3 or ACSBG2 or SLC27A2 or ACSL1 or ACSL6 or ACSL5 or MEIKIN.
- AMP + cis-vaccenoyl-CoA + PPi <=> ATP + cis-vaccenic acid + CoA in the cytosol. MAR00259 (EC 6.2.1.3), encoded by ACSL4 or ACSBG1 or ACSL3 or ACSBG2 or SLC27A2 or ACSL1 or ACSL6 or ACSL5 or MEIKIN.
- ATP + CoA + oleate => AMP + oleoyl-CoA + PPi in the cytosol. MAR00263 (EC 6.2.1.3), encoded by ACSL4 or ACSBG1 or ACSL3 or ACSBG2 or SLC27A2 or ACSL1 or ACSL6 or ACSL5 or MEIKIN. PMID 8584017. MetaNetX MNXR99168. Closed in the default model.
- (9E)-octadecenoyl-CoA + AMP + PPi => ATP + CoA + elaidate in the cytosol. MAR00267 (EC 6.2.1.3), encoded by ACSL4 or ACSBG1 or ACSL3 or ACSBG2 or SLC27A2 or ACSL1 or ACSL6 or ACSL5 or MEIKIN. Closed in the default model.
- (6Z,9Z)-octadecadienoic acid + ATP + CoA <=> (6Z,9Z)-octadecadienoyl-CoA + AMP + PPi in the cytosol. MAR00275 (EC 6.2.1.3), encoded by ACSL4 or ACSBG1 or ACSL3 or ACSBG2 or SLC27A2 or ACSL1 or ACSL6 or ACSL5 or MEIKIN.
- AMP + nonadecanoyl-CoA + PPi <=> ATP + CoA + nonadecylic acid in the cytosol. MAR00279 (EC 6.2.1.3), encoded by ACSL4 or ACSBG1 or ACSL3 or ACSBG2 or SLC27A2 or ACSL1 or ACSL6 or ACSL5 or MEIKIN.
- AMP + eicosanoyl-CoA + PPi <=> ATP + CoA + eicosanoate in the cytosol. MAR00283 (EC 6.2.1.3), encoded by ACSL4 or ACSBG1 or ACSL3 or ACSBG2 or SLC27A2 or ACSL1 or ACSL6 or ACSL5 or MEIKIN. Rhea 46211, 46208; MetaNetX MNXR99181.
- (13Z)-eicosenoic acid + ATP + CoA <=> (13Z)-eicosenoyl-CoA + AMP + PPi in the cytosol. MAR00289 (EC 6.2.1.3), encoded by ACSL4 or ACSBG1 or ACSL3 or ACSBG2 or SLC27A2 or ACSL1 or ACSL6 or ACSL5 or MEIKIN.
- (11Z)-eicosenoyl-CoA + AMP + PPi <=> ATP + cis-gondoic acid + CoA in the cytosol. MAR00293 (EC 6.2.1.3), encoded by ACSL4 or ACSBG1 or ACSL3 or ACSBG2 or SLC27A2 or ACSL1 or ACSL6 or ACSL5 or MEIKIN.
- 9-eicosenoic acid + ATP + CoA <=> 9-eicosenoyl-CoA + AMP + PPi in the cytosol. MAR00297 (EC 6.2.1.3), encoded by ACSL4 or ACSBG1 or ACSL3 or ACSBG2 or SLC27A2 or ACSL1 or ACSL6 or ACSL5 or MEIKIN.
- (8Z,11Z)-eicosadienoyl-CoA + AMP + PPi <=> 8,11-eicosadienoic acid + ATP + CoA in the cytosol. MAR00301 (EC 6.2.1.3), encoded by ACSL4 or ACSBG1 or ACSL3 or ACSBG2 or SLC27A2 or ACSL1 or ACSL6 or ACSL5 or MEIKIN.
- (5Z,8Z,11Z)-eicosatrienoyl-CoA + AMP + PPi => ATP + CoA + mead acid in the cytosol. MAR00305 (EC 6.2.1.3), encoded by ACSL4 or ACSBG1 or ACSL3 or ACSBG2 or SLC27A2 or ACSL1 or ACSL6 or ACSL5 or MEIKIN. Closed in the default model.
- AMP + heneicosanoyl-CoA + PPi <=> ATP + CoA + henicosanoic acid in the cytosol. MAR00309 (EC 6.2.1.3), encoded by ACSL4 or ACSBG1 or ACSL3 or ACSBG2 or SLC27A2 or ACSL1 or ACSL6 or ACSL5 or MEIKIN.
- AMP + docosanoyl-CoA + PPi <=> ATP + behenic acid + CoA in the cytosol. MAR00313 (EC 6.2.1.3), encoded by ACSL4 or ACSBG1 or ACSL3 or ACSBG2 or SLC27A2 or ACSL1 or ACSL6 or ACSL5 or MEIKIN.
- (13Z)-docosenoyl-CoA + AMP + PPi <=> ATP + cis-erucic acid + CoA in the cytosol. MAR00319 (EC 6.2.1.3), encoded by ACSL4 or ACSBG1 or ACSL3 or ACSBG2 or SLC27A2 or ACSL1 or ACSL6 or ACSL5 or MEIKIN.
- (11Z)-docosenoyl-CoA + AMP + PPi => ATP + cis-cetoleic acid + CoA in the cytosol. MAR00323 (EC 6.2.1.3), encoded by ACSL4 or ACSBG1 or ACSL3 or ACSBG2 or SLC27A2 or ACSL1 or ACSL6 or ACSL5 or MEIKIN. Closed in the default model.
- AMP + PPi + tricosanoyl-CoA => ATP + CoA + tricosanoic acid in the cytosol. MAR00327 (EC 6.2.1.3), encoded by ACSL4 or ACSBG1 or ACSL3 or ACSBG2 or SLC27A2 or ACSL1 or ACSL6 or ACSL5 or MEIKIN. Closed in the default model.
- AMP + PPi + tetracosanoyl-CoA <=> ATP + CoA + lignocerate in the cytosol. MAR00331 (EC 6.2.1.3), encoded by ACSL4 or ACSBG1 or ACSL3 or ACSBG2 or SLC27A2 or ACSL1 or ACSL6 or ACSL5 or MEIKIN.
- (15Z)-tetracosenoyl-CoA + AMP + PPi <=> ATP + CoA + nervonic acid in the cytosol. MAR00337 (EC 6.2.1.3), encoded by ACSL4 or ACSBG1 or ACSL3 or ACSBG2 or SLC27A2 or ACSL1 or ACSL6 or ACSL5 or MEIKIN.
- AMP + hexacosanoyl-CoA + PPi <=> ATP + cerotic acid + CoA in the cytosol. MAR00341 (EC 6.2.1.3), encoded by ACSL4 or ACSBG1 or ACSL3 or ACSBG2 or SLC27A2 or ACSL1 or ACSL6 or ACSL5 or MEIKIN.
- AMP + hexacosenoyl-CoA + PPi <=> ATP + CoA + ximenic acid in the cytosol. MAR00345 (EC 6.2.1.3), encoded by ACSL4 or ACSBG1 or ACSL3 or ACSBG2 or SLC27A2 or ACSL1 or ACSL6 or ACSL5 or MEIKIN.
- AMP + linolenoyl-CoA + PPi <=> ATP + CoA + linolenate in the cytosol. MAR00349 (EC 6.2.1.3), encoded by ACSL4 or ACSBG1 or ACSL3 or ACSBG2 or SLC27A2 or ACSL1 or ACSL6 or ACSL5 or MEIKIN.
- (6Z,9Z,12Z,15Z)-octadecatetraenoyl-CoA + AMP + PPi <=> ATP + CoA + stearidonic acid in the cytosol. MAR00353 (EC 6.2.1.3), encoded by ACSL4 or ACSBG1 or ACSL3 or ACSBG2 or SLC27A2 or ACSL1 or ACSL6 or ACSL5 or MEIKIN.
- (8Z,11Z,14Z,17Z)-eicosatetraenoyl-CoA + AMP + PPi <=> ATP + CoA + omega-3-arachidonic acid in the cytosol. MAR00357 (EC 6.2.1.3), encoded by ACSL4 or ACSBG1 or ACSL3 or ACSBG2 or SLC27A2 or ACSL1 or ACSL6 or ACSL5 or MEIKIN.
- (5Z,8Z,11Z,14Z,17Z)-eicosapentaenoyl-CoA + AMP + PPi <=> ATP + CoA + EPA in the cytosol. MAR00361 (EC 6.2.1.3), encoded by ACSL4 or ACSBG1 or ACSL3 or ACSBG2 or SLC27A2 or ACSL1 or ACSL6 or ACSL5 or MEIKIN. PMID 10479480, 9784915, 10479480, 9784915.
- (7Z,10Z,13Z,16Z,19Z)-docosapentaenoyl-CoA + AMP + PPi <=> ATP + CoA + DPA in the cytosol. MAR00365 (EC 6.2.1.3), encoded by ACSL4 or ACSBG1 or ACSL3 or ACSBG2 or SLC27A2 or ACSL1 or ACSL6 or ACSL5 or MEIKIN.
- (9Z,12Z,15Z,18Z,21Z)-TPA + ATP + CoA <=> (9Z,12Z,15Z,18Z,21Z)-tetracosapentaenoyl-CoA + AMP + PPi in the cytosol. MAR00369 (EC 6.2.1.3), encoded by ACSL4 or ACSBG1 or ACSL3 or ACSBG2 or SLC27A2 or ACSL1 or ACSL6 or ACSL5 or MEIKIN.
- (6Z,9Z,12Z,15Z,18Z,21Z)-THA + ATP + CoA <=> (6Z,9Z,12Z,15Z,18Z,21Z)-tetracosahexaenoyl-CoA + AMP + PPi in the cytosol. MAR00373 (EC 6.2.1.3), encoded by ACSL4 or ACSBG1 or ACSL3 or ACSBG2 or SLC27A2 or ACSL1 or ACSL6 or ACSL5 or MEIKIN. PMID 9784915, 9784915.
- (4Z,7Z,10Z,13Z,16Z,19Z)-docosahexaenoyl-CoA + AMP + PPi <=> ATP + CoA + DHA in the cytosol. MAR00377 (EC 6.2.1.3), encoded by ACSL4 or ACSBG1 or ACSL3 or ACSBG2 or SLC27A2 or ACSL1 or ACSL6 or ACSL5 or MEIKIN.
- (11Z,14Z,17Z)-eicosatrienoic acid + ATP + CoA <=> (11Z,14Z,17Z)-eicosatrienoyl-CoA + AMP + PPi in the cytosol. MAR00381 (EC 6.2.1.3), encoded by ACSL4 or ACSBG1 or ACSL3 or ACSBG2 or SLC27A2 or ACSL1 or ACSL6 or ACSL5 or MEIKIN.
- 13,16,19-docosatrienoic acid + ATP + CoA => 13,16,19-docosatrienoyl-CoA + AMP + PPi in the cytosol. MAR00385 (EC 6.2.1.3), encoded by ACSL4 or ACSBG1 or ACSL3 or ACSBG2 or SLC27A2 or ACSL1 or ACSL6 or ACSL5 or MEIKIN. Closed in the default model.
- 10,13,16,19-docosatetraenoic acid + ATP + CoA <=> 10,13,16,19-docosatetraenoyl-CoA + AMP + PPi in the cytosol. MAR00389 (EC 6.2.1.3), encoded by ACSL4 or ACSBG1 or ACSL3 or ACSBG2 or SLC27A2 or ACSL1 or ACSL6 or ACSL5 or MEIKIN.
- 12,15,18,21-tetracosatetraenoic acid + ATP + CoA => 12,15,18,21-tetracosatetraenoyl-CoA + AMP + PPi in the cytosol. MAR00393 (EC 6.2.1.3), encoded by ACSL4 or ACSBG1 or ACSL3 or ACSBG2 or SLC27A2 or ACSL1 or ACSL6 or ACSL5 or MEIKIN. Closed in the default model.
- AMP + linoleoyl-CoA + PPi <=> ATP + CoA + linoleate in the cytosol. MAR00397 (EC 6.2.1.3), encoded by ACSL4 or ACSBG1 or ACSL3 or ACSBG2 or SLC27A2 or ACSL1 or ACSL6 or ACSL5 or MEIKIN. PMID 8584017. MetaNetX MNXR99175.
- AMP + gamma-linolenoyl-CoA + PPi <=> ATP + CoA + gamma-linolenate in the cytosol. MAR00401 (EC 6.2.1.3), encoded by ACSL4 or ACSBG1 or ACSL3 or ACSBG2 or SLC27A2 or ACSL1 or ACSL6 or ACSL5 or MEIKIN. PMID 8584017.
- AMP + dihomo-gamma-linolenoyl-CoA + PPi <=> ATP + CoA + dihomo-gamma-linolenate in the cytosol. MAR00405 (EC 6.2.1.3), encoded by ACSL4 or ACSBG1 or ACSL3 or ACSBG2 or SLC27A2 or ACSL1 or ACSL6 or ACSL5 or MEIKIN.
- AMP + arachidonyl-CoA + PPi <=> arachidonate + ATP + CoA in the cytosol. MAR00409 (EC 6.2.1.3), encoded by ACSL4 or ACSBG1 or ACSL3 or ACSBG2 or SLC27A2 or ACSL1 or ACSL6 or ACSL5 or MEIKIN. PMID 8584017, 12525535, 11889465. KEGG R01598; MetaNetX MNXR99183.
- (7Z,10Z,13Z,16Z)-docosatetraenoyl-CoA + AMP + PPi <=> adrenic acid + ATP + CoA in the cytosol. MAR00413 (EC 6.2.1.3), encoded by ACSL4 or ACSBG1 or ACSL3 or ACSBG2 or SLC27A2 or ACSL1 or ACSL6 or ACSL5 or MEIKIN.
- (9Z,12Z,15Z,18Z)-TTA + ATP + CoA <=> (9Z,12Z,15Z,18Z)-tetracosatetraenoyl-CoA + AMP + PPi in the cytosol. MAR00417 (EC 6.2.1.3), encoded by ACSL4 or ACSBG1 or ACSL3 or ACSBG2 or SLC27A2 or ACSL1 or ACSL6 or ACSL5 or MEIKIN.
- (6Z,9Z,12Z,15Z,18Z)-TPA + ATP + CoA <=> (6Z,9Z,12Z,15Z,18Z)-tetracosapentaenoyl-CoA + AMP + PPi in the cytosol. MAR00421 (EC 6.2.1.3), encoded by ACSL4 or ACSBG1 or ACSL3 or ACSBG2 or SLC27A2 or ACSL1 or ACSL6 or ACSL5 or MEIKIN. PMID 10479480, 9784915, 10479480, 9784915.
- (4Z,7Z,10Z,13Z,16Z)-DPA + ATP + CoA <=> (4Z,7Z,10Z,13Z,16Z)-docosapentaenoyl-CoA + AMP + PPi in the cytosol. MAR00425 (EC 6.2.1.3), encoded by ACSL4 or ACSBG1 or ACSL3 or ACSBG2 or SLC27A2 or ACSL1 or ACSL6 or ACSL5 or MEIKIN.
- (11Z,14Z)-eicosadienoic acid + ATP + CoA <=> (11Z,14Z)-eicosadienoyl-CoA + AMP + PPi in the cytosol. MAR00429 (EC 6.2.1.3), encoded by ACSL4 or ACSBG1 or ACSL3 or ACSBG2 or SLC27A2 or ACSL1 or ACSL6 or ACSL5 or MEIKIN.
- (13Z,16Z)-docosadienoic acid + ATP + CoA => (13Z,16Z)-docosadienoyl-CoA + AMP + PPi in the cytosol. MAR00433 (EC 6.2.1.3), encoded by ACSL4 or ACSBG1 or ACSL3 or ACSBG2 or SLC27A2 or ACSL1 or ACSL6 or ACSL5 or MEIKIN. Closed in the default model.
- 10,13,16-docosatrienoyl-CoA + AMP + PPi => 10,13,16-docosatriynoic acid + ATP + CoA in the cytosol. MAR00437 (EC 6.2.1.3), encoded by ACSL4 or ACSBG1 or ACSL3 or ACSBG2 or SLC27A2 or ACSL1 or ACSL6 or ACSL5 or MEIKIN. Closed in the default model.

Subsystem: Fatty acid activation (cytosolic)